Aphid Buchnera Hamiltonella multi-compartment model (na423/Aphid_symbiosis): Tryptophan biosynthesis
Organism: an organism or community that the file does not name
10 reactions and 7 genes.

1. APBCBUC_ANS, EC 4.1.3.27
   chorismate + L-Glutamine -> Anthranilate + L-Glutamate + H+ + Pyruvate  (buchnera)
   Genes: BUpT01

2. APBCBUC_ANPRT, EC 2.4.2.18
   Anthranilate + 5-Phospho-alpha-D-ribose 1-diphosphate -> Diphosphate + N-(5-Phospho-D-ribosyl)anthranilate  (buchnera)
   Genes: BU280

3. APBCBUC_PRAIi, EC 5.3.1.24
   N-(5-Phospho-D-ribosyl)anthranilate -> 1-(2-Carboxyphenylamino)-1-deoxy-D-ribulose 5-phosphate  (buchnera)
   Genes: BU279

4. APBCBUC_IGPS, EC 4.1.1.48
   1-(2-Carboxyphenylamino)-1-deoxy-D-ribulose 5-phosphate + H+ -> C-(3-Indolyl)-glycerol 3-phosphate + CO2 + H2O  (buchnera)
   Genes: BU279

5. APBCBUC_TRPS1, EC 4.2.1.20
   C-(3-Indolyl)-glycerol 3-phosphate + L-Serine -> Glyceraldehyde 3-phosphate + H2O + L-Tryptophan  (buchnera)
   Genes: BU277 and BU278

6. APBCBUC_TRPS3, EC 4.2.1.20
   C-(3-Indolyl)-glycerol 3-phosphate -> Glyceraldehyde 3-phosphate + Indole  (buchnera)
   Genes: BU277 and BU278

7. APBCBUC_TRPS2, EC 4.2.1.20
   Indole + L-Serine -> H2O + L-Tryptophan  (buchnera)
   Genes: BU277 and BU278

8. HAMIHAM_ANS2, EC 4.1.3.27
   chorismate + Ammonium -> Anthranilate + H2O + H+ + Pyruvate  (hamiltonella)
   Genes: PROKKA_00834

9. HAMIHAM_ANPRT, EC 2.4.2.18
   Anthranilate + 5-Phospho-alpha-D-ribose 1-diphosphate -> Diphosphate + N-(5-Phospho-D-ribosyl)anthranilate  (hamiltonella)
   Genes: PROKKA_00126

10. HAMIHAM_ANS, EC 4.1.3.27
   chorismate + L-Glutamine -> Anthranilate + L-Glutamate + H+ + Pyruvate  (hamiltonella)
   Genes: PROKKA_00834 and PROKKA_00126